AGORA2 Escherichia coli DEC8A: Pyrimidine catabolism
Organism: Escherichia coli DEC8A
16 reactions and 18 genes.

1. ATP:2-deoxy-5-hydroxymethylcytidine-5-diphosphate phosphotransferase (2DOHMC5DPT)
   2-Deoxy-5-hydroxymethylcytidine-5-diphosphate + ATP <=> 2-Deoxy-5-hydroxymethylcytidine-5-triphosphate + ADP  (cytosol)
   Genes: WP_000963837.1

2. Cytosine Deaminase (CSND), EC 3.5.4.1
   cytosine + H2O + H+ => Ammonium + uracil  (cytosol)
   Genes: ECDEC8A_RS23435 or WP_001299008.1

3. Pyrimidine-Nucleoside Phosphorylase (Uracil) (PYNP2r), EC 2.4.2.2, 2.4.2.3
   phosphate + Uridine <=> alpha-D-Ribose 1-phosphate + uracil  (cytosol)
   Genes: ECDEC8A_RS05735 or WP_000045177.1

4. dCTP aminohydrolase (dUMP-forming) (DCTPAH)
   dCTP + 2 H2O => dUMP + Ammonium + Diphosphate  (cytosol)
   Genes: ECDEC8A_RS14215 or WP_000553555.1

5. 5-Nucleotidase (dUMP) (NTD1), EC 3.1.3.5, 3.1.3.89
   dUMP + H2O => Deoxyuridine + phosphate  (cytosol)
   Genes: ECDEC8A_RS22745 or ECDEC8A_RS11315

6. Dihydropyrimidinase (5, 6-Dihydrouracil) (DHPM1), EC 3.5.2.2
   5,6-dihydrouracil + H2O => N-carbamoyl-beta-alaninate + H+  (cytosol)
   Genes: ECDEC8A_RS04015

7. Dihydropyrimidinase (Dihydrothymine) (DHPM2), EC 3.5.2.2
   5,6-dihydrothymine + H2O => 3-Ureidoisobutyrate + H+  (cytosol)
   Genes: ECDEC8A_RS04015

8. DUTP Diphosphatase (DUTPDP), EC 3.6.1.-, 3.6.1.23, 3.6.1.9
   dUTP + H2O => dUMP + H+ + Diphosphate  (cytosol)
   Genes: (WP_000976070.1 or ECDEC8A_RS06805) or (ECDEC8A_RS09635 or WP_000892317.1 or WP_001305111.1)

9. 5-Methylcytosine aminohydrolase (MCSNAH1r), EC 3.5.4.1
   5-Methylcytosine + H2O + H+ => Ammonium + Thymine  (cytosol)
   Genes: WP_001299008.1 or ECDEC8A_RS23435

10. Thymidine Phosphorylase (TMDPP), EC 2.4.2.2, 2.4.2.4
   phosphate + Thymidine <=> 2-Deoxy-D-ribose 1-phosphate + Thymine  (cytosol)
   Genes: ECDEC8A_RS25605 or WP_000477811.1

11. 5-Nucleotidase (UMP) (NTD2), EC 3.1.3.5
   H2O + UMP => phosphate + Uridine  (cytosol)
   Genes: ECDEC8A_RS22745

12. 5-Nucleotidase (dCMP) (NTD3), EC 3.1.3.5, 3.1.3.89
   dCMP + H2O => Deoxycytidine + phosphate  (cytosol)
   Genes: ECDEC8A_RS22745

13. Deoxycytidine Deaminase (DCYTD), EC 3.5.4.5
   Deoxycytidine + H2O + H+ => Deoxyuridine + Ammonium  (cytosol)
   Genes: (ECDEC8A_RS14215 or WP_000553555.1) or ECDEC8A_RS22530

14. 5-Nucleotidase (CMP) (NTD4), EC 3.1.3.5, 3.1.3.91
   CMP + H2O => Cytidine + phosphate  (cytosol)
   Genes: ECDEC8A_RS22745

15. Cytidine Deaminase (CYTD), EC 3.5.4.5
   Cytidine + H2O + H+ => Ammonium + Uridine  (cytosol)
   Genes: (ECDEC8A_RS14215 or WP_000553555.1) or ECDEC8A_RS22530

16. 5-Nucleotidase (dTMP) (NTD5), EC 3.1.3.35, 3.1.3.5, 3.1.3.89
   dTMP + H2O => phosphate + Thymidine  (cytosol)
   Genes: ECDEC8A_RS22745